Methionine Metabolism in Escherichia coli str. K-12 substr. MG1655
Subsystem of eco_can_v2 (matthewmoore1/Limonene-Project), a genome-scale metabolic model of Escherichia coli str. K-12 substr. MG1655. It holds 15 reactions and 15 genes.
The model file names no subsystems; reactions are grouped by the subsystem or pathway that their identifiers have in BiGG, VMH, KEGG or MetaCyc, so a group may be only a fragment of its pathway.

- L-Homoserine + Succinyl-CoA -> CoA + O-Succinyl-L-homoserine in the cytoplasm. homoserine O-succinyltransferase (EC 2.3.1.46), encoded by metA.
- L-Cysteine + O-Succinyl-L-homoserine -> L-Cystathionine + H+ + Succinate in the cytoplasm. O-succinylhomoserine lyase (L-cysteine) (EC 2.5.1.48), encoded by metB.
- L-Cystathionine + H2O -> L-Homocysteine + Ammonium + Pyruvate in the cytoplasm. cystathionine b-lyase (EC 4.4.1.8), encoded by malY or metC.
- S-Adenosyl-L-methionine + L-Homocysteine -> S-Adenosyl-L-homocysteine + H+ + L-Methionine in the cytoplasm. homocysteine S-methyltransferase (EC 2.1.1, 2.1.1.10), encoded by mmuM.
- S-Adenosyl-L-homocysteine + H2O -> Adenine + S-Ribosyl-L-homocysteine in the cytoplasm. S-adenosylhomocysteine nucleosidase (EC 3.2.2.9), encoded by mtn.
- S-Ribosyl-L-homocysteine -> 4,5-dihydroxy-2,3-pentanedione + L-Homocysteine in the cytoplasm. S-ribosylhomocysteine cleavage enzyme (EC 4.4.1.21), encoded by luxS.
- 4,5-dihydroxy-2,3-pentanedione -> (2R,4S)-2-methyl-2,4-dihydroxydihydrofuran-3-one in the cytoplasm. 4,5-dihydroxy-2,3-pentanedione cyclization (spontaneous), spontaneous (no gene).
- H2O + (2R,4S)-2-methyl-2,4-dihydroxydihydrofuran-3-one -> (2R,4S)-2-methyl-2,3,3,4-tetrahydroxytetrahydrofuran in the cytoplasm. (2R,4S)-2-methyl-2,3,3,4-tetrahydroxytetrahydrofuran synthesis (spontaneous), spontaneous (no gene).
- L-Homocysteine + S-Methyl-L-methionine -> H+ + 2 L-Methionine in the cytoplasm. Homocysteine Methyltransferase (EC 2.1.1.10), encoded by mmuM.
- ATP + H2O + L-Methionine -> S-Adenosyl-L-methionine + Phosphate + Diphosphate in the cytoplasm. methionine adenosyltransferase (EC 2.5.1.6), encoded by metK.
- Hydrogen peroxide + L-Methionine -> H2O + L-Methionine Sulfoxide in the cytoplasm. methionine oxidation (spontaneous), spontaneous (no gene).
- L-Methionine Sulfoxide + Reduced thioredoxin -> H2O + L-Methionine + Oxidized thioredoxin in the cytoplasm. L-methionine-S-oxide reductase (EC 1.8.4.13, 1.8.4.14), encoded by (msrA and trxC) or (msrA and trxA) or (bisC and trxC) or (bisC and trxA).
- Hydrogen peroxide + L-Methionine -> H2O + L-methionine-R-sulfoxide in the cytoplasm. methionine oxidation 2 (spontaneous), spontaneous (no gene).
- L-methionine-R-sulfoxide + Reduced thioredoxin -> H2O + L-Methionine + Oxidized thioredoxin in the cytoplasm. L-methionine-R-sulfoxide reductase (EC 1.8.4.14), encoded by (msrB and trxC) or (msrB and trxA).
- 5-Methyltetrahydrofolate + L-Homocysteine -> H+ + L-Methionine + 5,6,7,8-Tetrahydrofolate in the cytoplasm. methionine synthase (EC 2.1.1.13), encoded by metH or metE.

Genes: mtn, malY, metC, mmuM, metA, metK, metH, metE, msrA, trxC, trxA, bisC, msrB, luxS, metB